Transport, Outer Membrane Porin in Acetanaerobacterium elongatum CGMCC 1 5012
Subsystem of EMBL GEMs Acetanaerobacterium elongatum CGMCC 1 5012, a genome-scale metabolic model of Acetanaerobacterium elongatum CGMCC 1 5012. It holds 55 reactions and 1 gene.
The model file names no subsystems; reactions are grouped by the subsystem or pathway that their identifiers have in BiGG, VMH, KEGG or MetaCyc, so a group may be only a fragment of its pathway.

reaction | equation | compartment | EC | gene rule | PMID
LalaDgluMdapDala (pentapeptide) transport via diffusion (extracellular to periplasm) | L-alanine-D-glutamate-meso-2,6-diaminoheptanedioate-D-alanine [extracellular space] <=> L-alanine-D-glutamate-meso-2,6-diaminoheptanedioate-D-alanine [periplasm] | several | - | - | -
Acetate transport via diffusion (extracellular to periplasm) | Acetate [extracellular space] <=> Acetate [periplasm] | several | - | WP_092639663.1 | -
Adenine transport via diffusion (extracellular to periplasm) | Adenine [extracellular space] <=> Adenine [periplasm] | several | - | - | -
Allose transport via diffusion (extracellular to periplasm) | D-Allose [extracellular space] <=> D-Allose [periplasm] | several | - | - | -
GlcNAc-anhMurNAc transport via diffusion (extracellular to periplasm) | N-Acetyl-D-glucosamine(anhydrous)N-Acetylmuramic acid [extracellular space] <=> N-Acetyl-D-glucosamine(anhydrous)N-Acetylmuramic acid [periplasm] | several | - | - | -
L-arabinose transport via diffusion (extracellular to periplasm) | L-Arabinose [extracellular space] <=> L-Arabinose [periplasm] | several | - | - | -
Arsenite transport via diffusion (extracellular to periplasm) | Arsenite [extracellular space] <=> Arsenite [periplasm] | several | - | - | -
Butyrate transport via diffusion (extracellular to periplasm) | Butyrate (n-C4:0) [extracellular space] <=> Butyrate (n-C4:0) [periplasm] | several | - | WP_092639663.1 | -
Calcium (Ca+2) transport via diffusion (extracellular to periplasm) | Calcium [extracellular space] <=> Calcium [periplasm] | several | 3.6.3.8 | WP_092639663.1 | -
Cadmium (Cd+2) transport via diffusion (extracellular to periplasm) | Cadmium [extracellular space] <=> Cadmium [periplasm] | several | - | WP_092639663.1 | -
L-Cysteinylglycine transport via diffusion (extracellular to periplasm) | Cys-Gly [extracellular space] <=> Cys-Gly [periplasm] | several | - | - | -
Chloride (Cl-1) transport via diffusion (extracellular to periplasm) | Chloride [extracellular space] <=> Chloride [periplasm] | several | - | WP_092639663.1 | -
CO2 transport via diffusion (extracellular to periplasm) | CO2 [extracellular space] <=> CO2 [periplasm] | several | - | WP_092639663.1 | -
Cobalt (Co+2) transport via diffusion (extracellular to periplasm) | Co2+ [extracellular space] <=> Co2+ [periplasm] | several | - | WP_092639663.1 | -
Copper (Cu+2) transport via diffusion (extracellular to periplasm) | Cu2+ [extracellular space] <=> Cu2+ [periplasm] | several | - | WP_092639663.1 | -
L-cysteine transport via diffusion (extracellular to periplasm) | L-Cysteine [extracellular space] <=> L-Cysteine [periplasm] | several | - | - | -
D-Alanine transport via diffusion (extracellular to periplasm) | D-Alanine [extracellular space] <=> D-Alanine [periplasm] | several | - | - | -
Decanoate transport via diffusion (extracellular to periplasm) | Decanoate (n-C10:0) [extracellular space] <=> Decanoate (n-C10:0) [periplasm] | several | - | - | -
Ethanol transport via diffusion (extracellular to periplasm) | Ethanol [extracellular space] <=> Ethanol [periplasm] | several | - | WP_092639663.1 | -
Iron (II) transport via diffusion (extracellular to periplasm) | Fe2+ [extracellular space] <=> Fe2+ [periplasm] | several | - | WP_092639663.1 | -
Iron (III) transport via diffusion (extracellular to periplasm) | Fe3+ [extracellular space] <=> Fe3+ [periplasm] | several | - | WP_092639663.1 | -
Formate transport via diffusion (extracellular to periplasm) | Formate [extracellular space] <=> Formate [periplasm] | several | - | WP_092639663.1 | -
D-galacturonate transport via diffusion (extracellular to periplasm) | D-Galacturonate [extracellular space] <=> D-Galacturonate [periplasm] | several | - | WP_092639663.1 | -
Glucose transport via diffusion (extracellular to periplasm) | D-Glucose [extracellular space] <=> D-Glucose [periplasm] | several | - | - | -
D-glucuronat transport via diffusion (extracellular to periplasm) | D-Glucuronate [extracellular space] <=> D-Glucuronate [periplasm] | several | - | WP_092639663.1 | -
Glycerol transport via diffusion (extracellular to periplasm) | Glycerol [extracellular space] <=> Glycerol [periplasm] | several | - | WP_092639663.1 | -
H2O transport via diffusion (extracellular to periplasm) | H2O [extracellular space] <=> H2O [periplasm] | several | - | WP_092639663.1 (can also be spontaneous) | -
Hydrogen transport via diffusion (extracellular to periplasm) | H2 [extracellular space] <=> H2 [periplasm] | several | - | WP_092639663.1 | -
Proton transport via diffusion (extracellular to periplasm) | H+ [extracellular space] <=> H+ [periplasm] | several | - | WP_092639663.1 | -
Hypoxanthine transport via diffusion (extracellular to periplasm) | Hypoxanthine [extracellular space] <=> Hypoxanthine [periplasm] | several | - | WP_092639663.1 | -
Potassium transport via diffusion (extracellular to periplasm) | Potassium [extracellular space] <=> Potassium [periplasm] | several | - | WP_092639663.1 | -
L-leucine transport via diffusion (extracellular to periplasm) | L-Leucine [extracellular space] <=> L-Leucine [periplasm] | several | - | WP_092639663.1 | -
Melibiose transport via diffusion (extracellular to periplasm) | Melibiose [extracellular space] <=> Melibiose [periplasm] | several | - | - | -
Methanol transport via diffusion (extracellular to periplasm) | Methanol [extracellular space] <=> Methanol [periplasm] | several | - | WP_092639663.1 | -
Magnesium (Mg+2) transport via diffusion (extracellular to periplasm) | Magnesium [extracellular space] <=> Magnesium [periplasm] | several | - | WP_092639663.1 | -
Manganese (Mn+2) transport via diffusion (extracellular to periplasm) | Mn2+ [extracellular space] <=> Mn2+ [periplasm] | several | - | WP_092639663.1 | -
Sodium transport via diffusion (extracellular to periplasm) | Sodium [extracellular space] <=> Sodium [periplasm] | several | - | WP_092639663.1 | -
Ammonia transport via diffusion (extracellular to periplasm) | Ammonium [extracellular space] <=> Ammonium [periplasm] | several | - | WP_092639663.1 (can also be spontaneous) | -
Nickel transport via diffusion (extracellular to periplasm) | Nickel [extracellular space] <=> Nickel [periplasm] | several | - | WP_092639663.1 | -
Nitrite transport via diffusion (extracellular to periplasm) | Nitrite [extracellular space] <=> Nitrite [periplasm] | several | - | WP_092639663.1 | -
Nitrate transport via diffusion (extracellular to periplasm) | Nitrate [extracellular space] <=> Nitrate [periplasm] | several | - | WP_092639663.1 | -
Octanoate transport via diffusion (extracellular to periplasm) | Octanoate (n-C8:0) [extracellular space] <=> Octanoate (n-C8:0) [periplasm] | several | - | - | -
Ornithine transport via diffusion (extracellular to periplasm) | Ornithine [extracellular space] <=> Ornithine [periplasm] | several | - | - | -
Phosphate transport via diffusion (extracellular to periplasm) | Phosphate [extracellular space] <=> Phosphate [periplasm] | several | - | WP_092639663.1 | -
Propionate transport via diffusion | Propionate (n-C3:0) [extracellular space] <=> Propionate (n-C3:0) [periplasm] | several | - | WP_092639663.1 | -
L-Prolinylglycine transport via diffusion (extracellular to periplasm) | L-Prolinylglycine [extracellular space] <=> L-Prolinylglycine [periplasm] | several | - | - | -
L-proline transport via diffusion (extracellular to periplasm) | L-Proline [extracellular space] <=> L-Proline [periplasm] | several | - | - | -
Pyridoxamine transport via diffusion (extracellular) | Pyridoxamine [extracellular space] <=> Pyridoxamine [periplasm] | several | - | - | -
Pyruvate transport via diffusion (extracellular to periplasm) | Pyruvate [extracellular space] <=> Pyruvate [periplasm] | several | - | WP_092639663.1 | -
Ribose transport via diffusion (extracellular to periplasm) | D-Ribose [extracellular space] <=> D-Ribose [periplasm] | several | - | - | -
Sulfate transport via diffusion (extracellular to periplasm) | Sulfate [extracellular space] <=> Sulfate [periplasm] | several | - | WP_092639663.1 | -
L-valine transport via diffusion (extracellular to periplasm) | L-Valine [extracellular space] <=> L-Valine [periplasm] | several | - | WP_092639663.1 | -
D-xylose transport via diffusion (extracellular to periplasm) | D-Xylose [extracellular space] <=> D-Xylose [periplasm] | several | - | - | -
L-xylulose transport via diffusion (extracellular to periplasm) | L-Xylulose [extracellular space] <=> L-Xylulose [periplasm] | several | - | - | -
Zinc (Zn+2) transport via diffusion (extracellular to periplasm) | Zinc [extracellular space] <=> Zinc [periplasm] | several | - | WP_092639663.1 | -